Phenylalanine metabolism in Klebsiella pneumoniae VAKPC270
Subsystem of AGORA2 Klebsiella pneumoniae VAKPC270, a genome-scale metabolic model of Klebsiella pneumoniae VAKPC270, version 2.01. It holds 29 reactions and 57 genes.
Reactions are grouped by the subsystem they have in other AGORA2 strains.

- 3-hydroxycinnamic acid + proton + Nicotinamide adenine dinucleotide - reduced + O2 -> 2,3-dihydroxicinnamic acid + Water + Nicotinamide adenine dinucleotide in the cytoplasm. 3-hydroxycinnamate hydroxylase (EC 1.14.13.-), encoded by HK42_RS25400. MetaNetX MNXR156.
- 2,3-dihydroxicinnamic acid + O2 -> proton + 2-hydroxy-6-ketononatrienedioate in the cytoplasm. 2,3-dihydroxycinnamate 1,2-dioxygenase (EC 1.13.11.16), encoded by HK42_RS25405. MetaNetX MNXR1547.
- Water + 2-hydroxy-6-ketononatrienedioate -> Fumarate + proton + 2-Oxopent-4-enoate in the cytoplasm. 2-hydroxy-6-ketononotrienedioate hydrolase (EC 3.7.1.14), encoded by HK42_RS25410 or HK42_RS11890. MetaNetX MNXR79300.
- Water + 2-Oxopent-4-enoate -> 4-Hydroxy-2-oxopentanoate in the cytoplasm. 2-oxopent-4-enoate hydratase (EC 4.2.1.80), encoded by HK42_RS25415 or WP_002908598.1. MetaNetX MNXR69594.
- 4-Hydroxy-2-oxopentanoate -> Acetaldehyde + Pyruvate in the cytoplasm. 4-hydroxy-2-oxopentanoate aldolase (EC 4.1.3.39), encoded by WP_004151836.1 or HK42_RS25425 or HK42_RS25425 or WP_004151836.1. MetaNetX MNXR2997.
- 3-(3-hydroxy-phenyl)propionate + proton + Nicotinamide adenine dinucleotide - reduced + O2 -> 3-(2,3-Dihydroxyphenyl)propanoate + Water + Nicotinamide adenine dinucleotide in the cytoplasm. 3-(3-hydroxy-phenyl)propionate hydroxylase (EC 1.14.13.-), encoded by HK42_RS25400. MetaNetX MNXR162.
- 3-(2,3-Dihydroxyphenyl)propanoate + O2 -> proton + 2-Hydroxy-6-oxonona-2,4-diene-1,9-dioate in the cytoplasm. 2,3-dihydroxypheylpropionate 1,2-dioxygenase (EC 1.13.11.16), encoded by HK42_RS25405. MetaNetX MNXR75896.
- Water + 2-Hydroxy-6-oxonona-2,4-diene-1,9-dioate -> proton + 2-Oxopent-4-enoate + Succinate in the cytoplasm. 2-hydroxy-6-ketonona-2,4-dienedioic acid hydrolase (EC 3.7.1.-), encoded by HK42_RS25410 or HK42_RS11890. MetaNetX MNXR71753.
- L-Arogenate + proton -> Carbon dioxide + Water + L-phenylalanine in the cytoplasm. L-Arogenate hydro-lyase (EC 4.2.1.51), encoded by 1284829.3.1400_14.peg. MetaNetX MNXR8552.
- 2-Oxoglutarate + L-phenylalanine <-> L-glutamate + keto-phenylpyruvate in the cytoplasm. Phenylalanine Transaminase (EC 2.6.1.1, 2.6.1.42, 2.6.1.5, 2.6.1.57, 2.6.1.58, 2.6.1.9), encoded by 1284829.3.1086_21.peg or 1284829.3.1648_20.peg or 1284829.3.1738_16.peg or 1284829.3.2176_16.peg or 1284829.3.2180_21.peg or 1284829.3.22_21.peg or 1284829.3.23_21.peg or 1284829.3.4705_21.peg or 1284829.3.664_21.peg or 1284829.3.682_21.peg or 1284829.3.927_21.peg. Rhea 25155; KEGG R00694; MetaNetX MNXR102631.
- L-Arogenate + 2-Oxoglutarate <-> L-glutamate + Prephenate in the cytoplasm. L-arogenate aminotransferase, encoded by HK42_RS01860 or WP_004174227.1.
- L-Arogenate + Oxaloacetate <-> L-aspartate + Prephenate in the cytoplasm. L-arogenate:2-oxoglutarate aminotransferase (EC 2.6.1.57), encoded by 1284829.3.1086_21.peg or 1284829.3.1648_20.peg or 1284829.3.1738_16.peg or 1284829.3.2176_16.peg or 1284829.3.2180_21.peg or 1284829.3.22_21.peg or 1284829.3.23_21.peg or 1284829.3.4705_21.peg or 1284829.3.664_21.peg or 1284829.3.682_21.peg or 1284829.3.927_21.peg. MetaNetX MNXR8691.
- proton + Prephenate -> Carbon dioxide + Water + keto-phenylpyruvate in the cytoplasm. prephenate dehydratase (EC 4.2.1.51), encoded by 1284829.3.1400_14.peg or 1284829.3.1441_10_13.peg. MetaNetX MNXR4404.
- O2 + keto-phenylpyruvate -> 2-Hydroxyphenylacetate + Carbon dioxide in the cytoplasm. Phenylpyruvate:Oxygen Oxidoreductase (Hydroxylating, Decarboxylating) (EC 1.13.11.27), encoded by HK42_RS25360 or WP_004151843.1 or WP_004151843.1 or HK42_RS25360. Rhea 31110; KEGG R01372; MetaNetX MNXR103126.
- proton + L-phenylalanine -> Carbon dioxide + 2-phenylethanamine in the cytoplasm. L-Phenylalanine Carboxy-Lyase (EC 4.1.1.28, 4.1.1.53), encoded by HK42_RS14450 or WP_004151857.1. Rhea 19720; KEGG R00699; MetaNetX MNXR102650.
- L-phenylalanine <-> trans-Cinnamate + Ammonium in the cytoplasm. L-Phenylalanine ammonia-lyase, encoded by HK42_RS08130 or WP_002895420.1.
- D-Erythrose 4-phosphate + Water + Phosphoenolpyruvate -> 2-Dehydro-3-deoxy-D-arabino-heptonate 7-phosphate + hydrogenphosphate in the cytoplasm. 3-deoxy-D-arabino-heptulosonate 7-phosphate synthetase (EC 4.1.2.15), encoded by (HK42_RS25175 or HK42_RS19425 or HK42_RS07985) and unknown genes. MetaNetX MNXR1486.
- 2-Dehydro-3-deoxy-D-arabino-heptonate 7-phosphate -> 3-Dehydroquinate + hydrogenphosphate in the cytoplasm. 3-dehydroquinate synthase (EC 4.2.3.4), encoded by WP_002920264.1 or HK42_RS04890. MetaNetX MNXR1594.
- 3-Dehydroquinate -> 3-Dehydroshikimate + Water in the cytoplasm. 3-dehydroquinate dehydratase, irreversible (EC 4.2.1.10), encoded by HK42_RS09630 or HK42_RS13450 or WP_002918732.1. MetaNetX MNXR55233.
- 3-Dehydroshikimate + proton + Nicotinamide adenine dinucleotide phosphate - reduced <-> Nicotinamide adenine dinucleotide phosphate + Shikimate in the cytoplasm. shikimate dehydrogenase (EC 1.1.1.25), encoded by HK42_RS25370 or HK42_RS00935 or HK42_RS23385 or HK42_RS09640 or WP_002891619.1 or WP_002908801.1 or WP_002884583.1 or HK42_RS18110 or WP_002888460.1 or WP_002919126.1. MetaNetX MNXR55917.
- ATP + Shikimate -> ADP + proton + Shikimate 5-phosphate in the cytoplasm. shikimate kinase (EC 2.7.1.71), encoded by 1284829.3.4348_1.peg or 1284829.3.572_3.peg. MetaNetX MNXR4842.
- Phosphoenolpyruvate + Shikimate 5-phosphate <-> 5-O-(1-Carboxyvinyl)-3-phosphoshikimate + hydrogenphosphate in the cytoplasm. 3-phosphoshikimate 1-carboxyvinyltransferase (EC 2.5.1.19), encoded by 1284829.3.4399_6.peg. MetaNetX MNXR4464.
- 5-O-(1-Carboxyvinyl)-3-phosphoshikimate -> chorismate + hydrogenphosphate in the cytoplasm. chorismate synthase (EC 4.2.3.5), encoded by 1284829.3.1583_9.peg. MetaNetX MNXR1160.
- chorismate -> Prephenate in the cytoplasm. chorismate mutase (EC 5.4.99.5), encoded by 1284829.3.1439_10_23.peg or 1284829.3.1441_10_13.peg. MetaNetX MNXR1159.
- Nicotinamide adenine dinucleotide + Quinate <-> 3-Dehydroquinate + proton + Nicotinamide adenine dinucleotide - reduced in the cytoplasm. Quinate:NAD+ 5-oxidoreductase, encoded by WP_002907558.1.
- proton + Melilotate + Nicotinamide adenine dinucleotide - reduced + O2 -> 3-(2,3-Dihydroxyphenyl)propanoate + Water + Nicotinamide adenine dinucleotide in the cytoplasm. Melilotate 3-monooxygenase (EC 1.14.13.4), encoded by HK42_RS25400. MetaNetX MNXR7422.
- Pyrroloquinoline-quinone + Quinate -> 3-Dehydroquinate + Reduced pyrroloquinoline-quinone in the cytoplasm. Quinate:pyrroloquinoline-quinone 5-oxidoreductase (EC 1.1.99.25), encoded by HK42_RS03210. MetaNetX MNXR84091.
- Water + Nicotinamide adenine dinucleotide + phenylacetaldehyde -> 2 proton + Nicotinamide adenine dinucleotide - reduced + phenylacetate in the cytoplasm. Phenylacetaldehyde:NAD+ Oxidoreductase Phenylalanine Metabolism Styrene Degradation (EC 1.2.1.5), encoded by HK42_RS15860 or WP_004151587.1. MetaNetX MNXR652.
- ATP + Coenzyme A + phenylacetate -> AMP + phenylacetyl-CoA(4-) + Diphosphate in the cytoplasm. Phenylacetate Coenzyme A Ligase (EC 6.2.1.30), encoded by HK42_RS15935. Rhea 20959; KEGG R02539; MetaNetX MNXR102315.

Genes: HK42_RS25400, 1284829.3.1400_14.peg, 1284829.3.1439_10_23.peg, 1284829.3.1441_10_13.peg, 1284829.3.1583_9.peg, HK42_RS25175, HK42_RS19425, HK42_RS07985, HK42_RS25405, WP_002920264.1, HK42_RS04890, HK42_RS09630, HK42_RS13450, WP_002918732.1, HK42_RS25410, HK42_RS11890, WP_004151836.1, HK42_RS25425, HK42_RS01860, WP_004174227.1, 1284829.3.1086_21.peg, 1284829.3.1648_20.peg, 1284829.3.1738_16.peg, 1284829.3.2176_16.peg, 1284829.3.2180_21.peg, 1284829.3.22_21.peg, 1284829.3.23_21.peg, 1284829.3.4705_21.peg, 1284829.3.664_21.peg, 1284829.3.682_21.peg, 1284829.3.927_21.peg, HK42_RS25415, WP_002908598.1, HK42_RS15935, HK42_RS14450, WP_004151857.1, HK42_RS25360, WP_004151843.1, 1284829.3.4399_6.peg, HK42_RS08130, WP_002895420.1, WP_002907558.1, HK42_RS03210, HK42_RS25370, HK42_RS00935, HK42_RS23385, HK42_RS09640, WP_002891619.1, WP_002908801.1, WP_002884583.1, HK42_RS18110, WP_002888460.1, WP_002919126.1, 1284829.3.4348_1.peg, 1284829.3.572_3.peg, HK42_RS15860, WP_004151587.1